One subsystem of Lactobacillus plantarum strain Lp1612 (Tjmoutinho/Lactobacillus), a genome-scale metabolic model of Lactiplantibacillus plantarum: 3 reactions and 6 genes.
The model file names no subsystems; reactions are grouped by the subsystem or pathway that their identifiers have in BiGG, VMH, KEGG or MetaCyc, so a group may be only a fragment of its pathway.

- ATP + D-fructose-6-phosphate <-> ADP + H+ + D-fructose-1,6-bisphosphate in the cytosol. ATP:D-fructose-6-phosphate 1-phosphotransferase (EC 2.7.1.11), encoded by 1590_._181_._peg_._1301 or (1590_._181_._peg_._1769 or 1590_._181_._peg_._1961).
- H2O + D-fructose-1,6-bisphosphate -> Phosphate + D-fructose-6-phosphate in the cytosol. D-Fructose-1,6-bisphosphate 1-phosphohydrolase (EC 3.1.3.11), encoded by 1590_._181_._peg_._997 or 1590_._181_._peg_._2165.
- D-fructose-1,6-bisphosphate <-> Glycerone-phosphate + Glyceraldehyde3-phosphate in the cytosol. D-fructose-1,6-bisphosphate D-glyceraldehyde-3-phosphate-lyase (glycerone-phosphate-forming) (EC 4.1.2.13), encoded by 1590_._181_._peg_._182.

Subsystem: Methane metabolism